Ascorbate and aldarate metabolism in Synechococcus sp. (strain JA-3-3Ab)
Subsystem of Path2Models BMID000000140796, a genome-scale metabolic model of Synechococcus sp. (strain JA-3-3Ab). It holds 1 reaction and 2 genes.
The model assigns no subsystems; reactions are grouped by the KEGG pathway of their KEGG reaction, so a group may be only a fragment of its pathway. Arrows are two-way because the pipeline did not curate directions.

1. UDP-glucose:NAD+ 6-oxidoreductase, EC 1.1.1.22
   H2O + UDP-D-glucose(2-) + 2 NAD(+) <-> 3 H(+) + 2 NADH(2-) + UDP-alpha-D-glucuronate(3-)  (intracellular)
   Genes: CYA_0485 or MetaCyc_GHFX_482_MONOMER
   KEGG R00286

Genes: CYA_0485, MetaCyc_GHFX_482_MONOMER